One subsystem of EMBL GEMs Ureibacillus thermosphaericus str Thermo BF, a genome-scale metabolic model of Ureibacillus thermosphaericus str Thermo BF: 4 reactions and 1 gene.
The model file names no subsystems; reactions are grouped by the subsystem or pathway that their identifiers have in BiGG, VMH, KEGG or MetaCyc, so a group may be only a fragment of its pathway.

1. Nitric oxide dioxygenase, EC 1.14.12.17
   Nicotinamide adenine dinucleotide - reduced + 2 Nitric oxide + 2 O2 -> H+ + Nicotinamide adenine dinucleotide + 2 Nitrate  (cytosol)
   Genes: WP_016837819.1

2. Nitric oxide dioxygenase, EC 1.14.12.17
   Nicotinamide adenine dinucleotide phosphate - reduced + 2 Nitric oxide + 2 O2 -> H+ + Nicotinamide adenine dinucleotide phosphate + 2 Nitrate  (cytosol)
   Genes: WP_016837819.1

3. Nitrite Reductase (Ubiquinole-8, periplasm)
   3 Ubiquinol-8 [cytosol] + 2 H+ [periplasm] + Nitrite [periplasm] -> 3 Ubiquinone-8 [cytosol] + 2 H2O [periplasm] + Ammonium [periplasm]

4. Nitrite Reductase (Menaquinole-8, periplasm)
   3 Menaquinol 8 [cytosol] + 2 H+ [periplasm] + Nitrite [periplasm] -> 3 Menaquinone 8 [cytosol] + 2 H2O [periplasm] + Ammonium [periplasm]

Subsystem: Nitrogen metabolism